Nucleotide Salvage Pathway in Novosphingobium aromaticivorans DSM 12444
Subsystem of EMBL GEMs Novosphingobium aromaticivorans DSM 12444, a genome-scale metabolic model of Novosphingobium aromaticivorans DSM 12444. It holds 73 reactions and 38 genes.
The model file names no subsystems; reactions are grouped by the subsystem or pathway that their identifiers have in BiGG, VMH, KEGG or MetaCyc, so a group may be only a fragment of its pathway.

- AMP + ATP <-> 2 ADP in the cytosol. Adenylate kinase (EC 2.7.4.3), encoded by WP_011444928.1.
- AMP + GTP <-> ADP + GDP in the cytosol. Adentylate kinase (GTP) (EC 2.7.4.4), encoded by WP_011444928.1.
- ATP -> CAMP + Diphosphate in the cytosol. Adenylate cyclase (EC 4.6.1.1), no gene assigned.
- CAMP + H2O -> AMP + H+ in the cytosol. 3',5'-cyclic-nucleotide phosphodiesterase (EC 3.1.4.53), encoded by WP_011443960.1 or WP_011445061.1 or WP_011445265.1 or WP_049759524.1.
- Adenosine + ATP -> ADP + AMP + H+ in the cytosol. Adenosine kinase (EC 2.7.1.74), encoded by WP_011444928.1.
- AMP + H2O -> Adenine + Alpha-D-Ribose 5-phosphate in the cytosol. AMP nucleosidase (EC 3.2.2.4), encoded by WP_041550216.1.
- Adenine + H+ + H2O -> Hypoxanthine + Ammonium in the cytosol. Adenine deaminase (EC 3.5.4.2), encoded by WP_011446463.1 or WP_011906877.1 or WP_011906892.1.
- H2O + Hypoxanthine + Nicotinamide adenine dinucleotide -> H+ + Nicotinamide adenine dinucleotide - reduced + Xanthine in the cytosol. Hypoxanthine dehydrogenase (EC 1.17.1.4), encoded by WP_011446918.1.
- H2O + Nicotinamide adenine dinucleotide + Xanthine -> H+ + Nicotinamide adenine dinucleotide - reduced + Urate in the cytosol. Xanthine dehydrogenase (EC 1.17.1.4), encoded by WP_011446918.1.
- Adenine + 5-Phospho-alpha-D-ribose 1-diphosphate -> AMP + Diphosphate in the cytosol. Adenine phosphoribosyltransferase (EC 2.4.2.8), encoded by WP_011444336.1.
- ATP + H+ + H2O -> ITP + Ammonium in the cytosol. ATP amine hydrolysis (spontaneous) (EC 3.5.4.18), spontaneous (no gene).
- AMP + ITP <-> ADP + IDP in the cytosol. Adentylate kinase (ITP), encoded by WP_011444928.1.
- H2O + ITP -> H+ + IMP + Diphosphate in the cytosol. Nucleoside triphosphate pyrophosphorylase (itp) (EC 3.6.1.8), encoded by WP_011445710.1.
- Cytosine + H+ + H2O -> Ammonium + Uracil in the cytosol. Cytosine deaminase (EC 3.5.4.1), encoded by WP_011443885.1.
- Deoxyuridine + Phosphate <-> 2-Deoxy-D-ribose 1-phosphate + Uracil in the cytosol. Deoxyuridine phosphorylase (EC 2.4.2.4), encoded by WP_011906828.1.
- Phosphate + Thymidine <-> 2-Deoxy-D-ribose 1-phosphate + Thymine in the cytosol. Thymidine phosphorylase (EC 2.4.2.4), encoded by WP_011906828.1.
- Cytidine + H+ + H2O -> Ammonium + Uridine in the cytosol. Cytidine deaminase (EC 3.5.4.5), encoded by WP_011443808.1.
- ATP + Uridine -> ADP + H+ + UMP in the cytosol. Uridine kinase  ATPUridine (EC 2.7.1.48), no gene assigned.
- ATP + UMP <-> ADP + UDP in the cytosol. UMP kinase (EC 2.7.4.4), encoded by WP_011444982.1 or WP_011445029.1.
- ATP + CMP <-> ADP + CDP in the cytosol. Cytidylate kinase (CMP) (EC 2.7.4.25), encoded by WP_011444982.1 or WP_011445029.1.
- ATP + CDP <-> ADP + CTP in the cytosol. Nucleoside-diphosphate kinase (ATP:CDP) (EC 2.7.4.6), encoded by WP_011444553.1.
- CTP + H2O -> CMP + H+ + Diphosphate in the cytosol. Nucleoside triphosphate pyrophosphorylase (ctp) (EC 3.6.1.8), encoded by WP_011445557.1 or WP_011445583.1.
- CTP + Reduced thioredoxin -> DCTP + H2O + Oxidized thioredoxin in the cytosol. Ribonucleoside triphosphate reductase  CTP (EC 1.17.4.2), encoded by WP_011446320.1.
- DCTP + H+ + H2O -> DUTP + Ammonium in the cytosol. DCTP deaminase (EC 3.5.4.13), encoded by WP_011443809.1.
- DUTP + H2O -> DUMP + H+ + Diphosphate in the cytosol. DUTP diphosphatase (EC 3.6.1.23), encoded by WP_041550027.1.
- DUMP + 5,10-Methylenetetrahydrofolate -> 7,8-Dihydrofolate + DTMP in the cytosol. Thymidylate synthase (EC 2.1.1.45), encoded by WP_041550282.1.
- ATP + DTMP <-> ADP + DTDP in the cytosol. DTMP kinase (EC 2.7.4.9), encoded by WP_011445590.1.
- ATP + DTDP <-> ADP + DTTP in the cytosol. Nucleoside-diphosphate kinase (ATP:dTDP) (EC 2.7.4.6), encoded by WP_011444553.1.
- DTTP + H2O -> DTMP + H+ + Diphosphate in the cytosol. Nucleoside triphosphate pyrophosphorylase (dttp) (EC 3.6.1.19), encoded by WP_011445583.1.
- ATP + DUMP <-> ADP + DUDP in the cytosol. Uridylate kinase (dUMP) (EC 2.7.4.9), encoded by WP_011445029.1.
- ATP + DUDP <-> ADP + DUTP in the cytosol. Nucleoside-diphosphate kinase (ATP:dUDP) (EC 2.7.4.6), encoded by WP_011444553.1.
- ATP + DCDP <-> ADP + DCTP in the cytosol. Nucleoside-diphosphate kinase (ATP:dCDP) (EC 2.7.4.6), encoded by WP_011444553.1.
- DCTP + H2O -> DCMP + H+ + Diphosphate in the cytosol. Nucleoside triphosphate pyrophosphorylase (dctp) (EC 3.6.1.65), encoded by WP_011445557.1 or WP_011445583.1.
- ATP + DCMP <-> ADP + DCDP in the cytosol. Cytidylate kinase (dCMP) (EC 2.7.4.25), encoded by WP_011444982.1 or WP_011445029.1.
- CDP + Reduced thioredoxin -> DCDP + H2O + Oxidized thioredoxin in the cytosol. Ribonucleoside-diphosphate reductase (CDP) (EC 1.17.4.1), encoded by WP_011445644.1.
- Deoxycytidine + H+ + H2O -> Deoxyuridine + Ammonium in the cytosol. Deoxycytidine deaminase (EC 3.5.4.5), encoded by WP_011443808.1.
- ATP + Deoxyuridine -> ADP + DUMP + H+ in the cytosol. Deoxyuridine kinase (ATP:Deoxyuridine) (EC 2.7.1.21), encoded by WP_011446129.1.
- 2 GTP -> 2 Diphosphate + Cyclic diguanosine monophosphate in the cytosol. Diguanylate cyclase, encoded by WP_011444690.1 or WP_011445093.1 or WP_011445580.1 or WP_011446079.1 or WP_011446123.1 or WP_011446269.1.
- GTP + H+ + H2O -> Ammonium + XTP in the cytosol. GTP amine hydrolysis (spontaneous), spontaneous (no gene).
- H2O + XTP -> H+ + Diphosphate + Xanthosine 5'-phosphate in the cytosol. Nucleoside triphosphate pyrophosphorylase (xtp) (EC 3.6.1.66), encoded by WP_011445710.1.
- H2O + 5-Phosphoguanylyl(3->5)guanosine -> 2 GMP + H+ in the cytosol. Linear diguanylate phosphodiesterase, no gene assigned.
- ATP + GMP <-> ADP + GDP in the cytosol. Guanylate kinase (GMP:ATP) (EC 2.7.4.8), encoded by WP_011444662.1.
- ATP + GDP <-> ADP + GTP in the cytosol. Nucleoside-diphosphate kinase (ATP:GDP) (EC 2.7.4.6), encoded by WP_011444553.1.
- ATP + UDP <-> ADP + UTP in the cytosol. Nucleoside-diphosphate kinase (ATP:UDP) (EC 2.7.4.6), encoded by WP_011444553.1.
- H2O + UTP -> H+ + Diphosphate + UMP in the cytosol. Nucleoside triphosphate pyrophosphorylase (utp) (EC 3.6.1.8), encoded by WP_011445583.1.
- Reduced thioredoxin + UTP -> DUTP + H2O + Oxidized thioredoxin in the cytosol. Ribonucleoside triphosphate reductase  UTP (EC 1.17.4.2), encoded by WP_011446320.1.
- ATP + H+ + Nicotinate D-ribonucleotide <-> Deamino-NAD+ + Diphosphate in the cytosol. Nicotinate-nucleotide adenylyltransferase (EC 2.7.7.18), encoded by WP_011443722.1.
- H2O + Xanthosine 5'-phosphate -> Phosphate + Xanthosine in the periplasm. 5'-nucleotidase (XMP) (EC 3.1.3.5), encoded by WP_011444220.1.
- H2O + IMP -> Inosine + Phosphate in the periplasm. 5'-nucleotidase (IMP) (EC 3.1.3.5), encoded by WP_011444220.1.
- H2O + UMP -> Phosphate + Uridine in the periplasm. 5'-nucleotidase (UMP) (EC 3.1.3.5), encoded by WP_011444220.1.
- DCMP + H2O -> Deoxycytidine + Phosphate in the periplasm. 5'-nucleotidase (dCMP) (EC 3.1.3.89), encoded by WP_011444220.1.
- CMP + H2O -> Cytidine + Phosphate in the periplasm. 5'-nucleotidase (CMP) (EC 3.1.3.91), encoded by WP_011444220.1.
- DTMP + H2O -> Phosphate + Thymidine in the periplasm. 5'-nucleotidase (dTMP) (EC 3.1.3.89), encoded by WP_011444220.1.
- DAMP + H2O -> Deoxyadenosine + Phosphate in the periplasm. 5'-nucleotidase (dAMP) (EC 3.1.3.89), encoded by WP_011444220.1.
- AMP + H2O -> Adenosine + Phosphate in the periplasm. 5'-nucleotidase (AMP) (EC 3.1.3.5), encoded by WP_011444220.1.
- DGMP + H2O -> Deoxyguanosine + Phosphate in the periplasm. 5'-nucleotidase (dGMP) (EC 3.1.3.89), encoded by WP_011444220.1.
- GMP + H2O -> Guanosine + Phosphate in the periplasm. 5'-nucleotidase (GMP) (EC 3.1.3.5), encoded by WP_011444220.1.
- GTP + H2O -> GMP + H+ + Diphosphate in the cytosol. Nucleoside triphosphate pyrophosphorylase (gtp) (EC 3.6.1.8), encoded by WP_011445557.1 or WP_011445583.1.
- ATP + H2O -> AMP + H+ + Diphosphate in the cytosol. Nucleoside triphosphate pyrophosphorylase (atp) (EC 3.6.1.8), encoded by WP_011445583.1.
- Guanosine + Phosphate <-> Guanine + Alpha-D-Ribose 1-phosphate in the cytosol. Purine-nucleoside phosphorylase (Guanosine) (EC 2.4.2.15), no gene assigned.
- ADP + Reduced thioredoxin -> DADP + H2O + Oxidized thioredoxin in the cytosol. Ribonucleoside-diphosphate reductase (ADP) (EC 1.17.4.1), encoded by WP_011445644.1.
- ATP + DAMP <-> ADP + DADP in the cytosol. Deoxyadenylate kinase (EC 2.7.4.3), encoded by WP_011444680.1 or WP_011444928.1.
- ATP + DADP <-> ADP + DATP in the cytosol. Nucleoside-diphosphate kinase (ATP:dADP) (EC 2.7.4.6), encoded by WP_011444553.1.
- DATP + H2O -> DAMP + H+ + Diphosphate in the cytosol. Nucleoside triphosphate pyrophosphorylase (datp) (EC 3.6.1.19), encoded by WP_011445583.1.
- GDP + Reduced thioredoxin -> DGDP + H2O + Oxidized thioredoxin in the cytosol. Ribonucleoside-diphosphate reductase (GDP) (EC 1.17.4.1), encoded by WP_011445644.1.
- ATP + DGMP <-> ADP + DGDP in the cytosol. Deoxyguanylate kinase (dGMP:ATP) (EC 2.7.4.8), encoded by WP_011444662.1.
- ATP + DGDP <-> ADP + DGTP in the cytosol. Nucleoside-diphosphate kinase (ATP:dGDP) (EC 2.7.4.6), encoded by WP_011444553.1.
- DGTP + H2O -> DGMP + H+ + Diphosphate in the cytosol. Nucleoside triphosphate pyrophosphorylase (dgtp) (EC 3.6.1.19), encoded by WP_011445557.1 or WP_011445583.1.
- DGTP + H2O -> Deoxyguanosine + Inorganic triphosphate in the cytosol. Nucleoside triphosphate tripolyhydrolase (EC 3.1.5.1), encoded by WP_086000209.1.
- Reduced thioredoxin + UDP -> DUDP + H2O + Oxidized thioredoxin in the cytosol. Ribonucleoside-diphosphate reductase (UDP) (EC 1.17.4.1), encoded by WP_011445644.1.
- ATP + Reduced thioredoxin -> DATP + H2O + Oxidized thioredoxin in the cytosol. Ribonucleoside triphosphate reductase  ATP (EC 1.17.4.2), encoded by WP_011446320.1.
- GTP + Reduced thioredoxin -> DGTP + H2O + Oxidized thioredoxin in the cytosol. Ribonucleoside triphosphate reductase  GTP (EC 1.17.4.2), encoded by WP_011446320.1.
- ATP + Thymidine -> ADP + DTMP + H+ in the cytosol. Thymidine kinase (ATP:thymidine) (EC 2.7.1.21), encoded by WP_011446129.1.